Cysteine and methionine metabolism in Lactiplantibacillus plantarum JDM1
Subsystem of Lactobacillus plantarum JDM1 (Tjmoutinho/Lactobacillus), a genome-scale metabolic model of Lactiplantibacillus plantarum JDM1. It holds 18 reactions and 18 genes.
The model file names no subsystems; reactions are grouped by the subsystem or pathway that their identifiers have in BiGG, VMH, KEGG or MetaCyc, so a group may be only a fragment of its pathway.

1. acetyl-CoA:L-serine O-acetyltransferase (rxn00423_c), EC 2.3.1.30
   Acetyl-CoA + L-Serine => CoA + O-Acetyl-L-serine  (cytosol)
   Genes: 644042_._3_._peg_._222

2. Methylthioadenosine methylthioribohydrolase (rxn01021_c), EC 3.2.2.16, 3.2.2.9
   H2O + 5-Methylthioadenosine <=> Adenine + 5-Methylthio-D-ribose  (cytosol)
   Genes: 644042_._3_._peg_._1835 and 644042_._3_._peg_._1835

3. S-Adenosyl-L-homocysteine homocysteinylribohydrolase (rxn00143_c), EC 3.2.2.9
   H2O + S-Adenosyl-homocysteine <=> Adenine + S-Ribosylhomocysteine  (cytosol)
   Genes: 644042_._3_._peg_._1835 and 644042_._3_._peg_._1835

4. L-Cysteine hydrogen-sulfide-lyase (deaminating; pyruvate-forming) (rxn00566_c), EC 4.1.99.1, 4.4.1.1, 4.4.1.28
   H2O + L-Cysteine => NH3 + Pyruvate + H+ + H2S  (cytosol)
   Genes: 644042_._3_._peg_._223

5. O4-succinyl-L-homoserine:hydrogen sulfide S-(3-amino-3-carboxypropyl)transferase (rxn05957_c), EC 2.5.1.-, 2.5.1.48
   H2S + O-Succinyl-L-homoserine => Succinate + Homocysteine  (cytosol)
   Genes: 644042_._3_._peg_._2059

6. S-Adenosyl-L-methionine:L-homocysteine S-methyltransferase (rxn00452_c), EC 2.1.1.10
   S-Adenosyl-L-methionine + Homocysteine => S-Adenosyl-homocysteine + L-Methionine + H+  (cytosol)
   Genes: 644042_._3_._peg_._1095

7. S-Adenosyl-L-homocysteine hydrolase (rxn00141_c), EC 3.3.1.1
   H2O + S-Adenosyl-homocysteine <=> Homocysteine + Adenosine  (cytosol)
   Genes: 644042_._3_._peg_._1399

8. 5-Methyltetrahydropteroyltri-L-glutamate:L-homocysteine S-methyltransferase (rxn03052_c), EC 2.1.1.14
   Homocysteine + 5-Methyltetrahydropteroyltri-L-glutamate <=> L-Methionine + Tetrahydropteroyltri-L-glutamate  (cytosol)
   Genes: 644042_._3_._peg_._1152 or 644042_._3_._peg_._1566

9. ATP:L-methionine S-adenosyltransferase (rxn00126_c), EC 2.5.1.6
   H2O + ATP + L-Methionine => Phosphate + PPi + S-Adenosyl-L-methionine + H+  (cytosol)
   Genes: 644042_._3_._peg_._1098

10. 2-keto-4-methylthiobutyrate transamination (rxn05108_c), EC 2.6.1.5, 2.6.1.57
   L-Glutamate + 4-methylthio 2-oxobutyrate <=> 2-Oxoglutarate + L-Methionine  (cytosol)
   Genes: 644042_._3_._peg_._302

11. 5-Methyltetrahydrofolate:L-homocysteine S-methyltransferase (rxn00693_c), EC 2.1.1.13
   Homocysteine + 5-Methyltetrahydrofolate => L-Methionine + Tetrahydrofolate  (cytosol)

12. O-acetyl-L-homoserine:hydrogen sulfide S-(3-amino-3-carboxypropyl)transferase (rxn00952_c), EC 2.5.1.49, 4.2.99.10
   H2S + O-Acetyl-L-homoserine => Acetate + Homocysteine  (cytosol)
   Genes: 644042_._3_._peg_._2059

13. O-Acetyl-L-homoserine succinate-lyase (adding cysteine) (rxn02302_c), EC 2.5.1.48
   L-Cysteine + O-Acetyl-L-homoserine <=> Acetate + H+ + Cystathionine  (cytosol)
   Genes: 644042_._3_._peg_._2132

14. Acetyl-CoA:L-homoserine O-acetyltransferase (rxn01303_c), EC 2.3.1.31
   Acetyl-CoA + L-Homoserine => CoA + O-Acetyl-L-homoserine  (cytosol)
   Genes: 644042_._3_._peg_._424

15. O-acetyl-L-homoserine acetate-lyase (L-homocysteine forming) (rxn06078_c)
   H2S2O3 + O-Acetyl-L-homoserine + trdrd => Acetate + H+ + Sulfite + Homocysteine + trdox  (cytosol)
   Genes: 644042_._3_._peg_._2059

16. 3-Mercaptolactate:NAD+ oxidoreductase (rxn02228_c), EC 1.1.1.27
   NAD + 3-Mercaptolactate <=> NADH + H+ + Mercaptopyruvate  (cytosol)
   Genes: 644042_._3_._peg_._1050 or 644042_._3_._peg_._1975 or 644042_._3_._peg_._310 or 644042_._3_._peg_._431 or 644042_._3_._peg_._908

17. Succinyl-CoA:L-homoserine O-succinyltransferase (rxn01304_c), EC 2.3.1.46
   Succinyl-CoA + L-Homoserine => CoA + O-Succinyl-L-homoserine  (cytosol)
   Genes: 644042_._3_._peg_._2060

18. O-Succinyl-L-homoserine succinate-lyase (deaminating; 2-oxobutanoate-forming) (rxn00740_c), EC 2.5.1.48, 4.3.1.-
   H2O + O-Succinyl-L-homoserine => NH3 + Succinate + H+ + 2-Oxobutyrate  (cytosol)
   Genes: 644042_._3_._peg_._2132

Genes: 644042_._3_._peg_._222, 644042_._3_._peg_._1835, 644042_._3_._peg_._1095, 644042_._3_._peg_._2059, 644042_._3_._peg_._1152, 644042_._3_._peg_._1566, 644042_._3_._peg_._223, 644042_._3_._peg_._1098, 644042_._3_._peg_._2132, 644042_._3_._peg_._424, 644042_._3_._peg_._1050, 644042_._3_._peg_._1975, 644042_._3_._peg_._310, 644042_._3_._peg_._431, 644042_._3_._peg_._908, 644042_._3_._peg_._302, 644042_._3_._peg_._1399, 644042_._3_._peg_._2060